Cardiolipin Biosynthesis CL(16:0/18:1(11Z)/18:3(9Z,12Z,15Z)/20:4(8Z,11Z,14Z,17Z)) (SMP0083730, PW084748)

Organism: Caenorhabditis elegans
Category: Metabolite Pathway / Metabolic

Summary:
Cardiolipin (CL) is an important component of the inner mitochondrial membrane where it constitutes about 20% of the total lipid composition. It is essential for the optimal function of numerous enzymes that are involved in mitochondrial energy metabolism (Wikipedia). Cardiolipin biosynthesis occurs mainly in the mitochondria, but there also exists an alternative synthesis route for CDP-diacylglycerol that takes place in the endoplasmic reticulum. This second route may supplement this pathway. All membrane-localized enzymes are coloured dark green in the image. First, dihydroxyacetone phosphate (or glycerone phosphate) from glycolysis is used by the cytosolic enzyme glycerol-3-phosphate dehydrogenase [NAD(+)] to synthesize sn-glycerol 3-phosphate. Second, the mitochondrial outer membrane enzyme glycerol-3-phosphate acyltransferase esterifies an acyl-group to the sn-1 position of sn-glycerol 3-phosphate to form 1-acyl-sn-glycerol 3-phosphate (lysophosphatidic acid or LPA). Third, the enzyme 1-acyl-sn-glycerol-3-phosphate acyltransferase converts LPA into phosphatidic acid (PA or 1,2-diacyl-sn-glycerol 3-phosphate) by esterifying an acyl-group to the sn-2 position of the glycerol backbone. PA is then transferred to the inner mitochondrial membrane to continue cardiolipin synthesis. Fourth, magnesium-dependent phosphatidate cytidylyltransferase catalyzes the conversion of PA into CDP-diacylglycerol. Fifth, CDP-diacylglycerol--glycerol-3-phosphate 3-phosphatidyltransferase synthesizes phosphatidylglycerophosphate (PGP). Sixth, phosphatidylglycerophosphatase and protein-tyrosine phosphatase dephosphorylates PGP to form phosphatidylglycerol (PG). Last, cardiolipin synthase catalyzes the synthesis of cardiolipin by transferring a phosphatidyl group from a second CDP-diacylglycerol to PG.

Proteins:
Probable glycerol-3-phosphate dehydrogenase 2 (gpdh-2, P34517); Probable cardiolipin synthase (CMP-forming) (crls-1, O01916); Uncharacterized protein (F13D11.3, Q19388); CDP-diacylglycerol--glycerol-3-phosphate 3-phosphatidyltransferase (pgs-1, Q9BL79); Phosphatidate cytidylyltransferase (cdgs-1, P53439); Putative 1-acyl-sn-glycerol-3-phosphate acyltransferase acl-1 (acl-1, Q93841); Probable glycerol-3-phosphate acyltransferase, mitochondrial (acl-6, Q22949)

Metabolites:
CDP-DG(16:0/18:1(11Z)); CDP-DG(18:3(9Z,12Z,15Z)/20:4(8Z,11Z,14Z,17Z)); CL(16:0/18:1(11Z)/18:3(9Z,12Z,15Z)/20:4(8Z,11Z,14Z,17Z)); Coenzyme A; Cytidine monophosphate; Cytidine triphosphate; Dihydroxyacetone phosphate; Glycerol 3-phosphate; Hydrogen Ion; LPA(16:0/0:0); NAD; NADH; PA(16:0/18:1(11Z)); PG(16:0/18:1(11Z)); PGP(16:0/18:1(11Z)); Palmityl-CoA; Phosphate; Pyrophosphate; Water; cis-Vaccenoyl-CoA

Steps:
1. NADH + Dihydroxyacetone phosphate + Hydrogen Ion => NAD + Glycerol 3-phosphate; catalyst: Glycerol-3-phosphate dehydrogenase [NAD(+)], cytoplasmic (gpdh-2)
2. Palmityl-CoA + Glycerol 3-phosphate => Coenzyme A + LPA(16:0/0:0); catalyst: Probable glycerol-3-phosphate acyltransferase, mitochondrial (acl-6)
3. LPA(16:0/0:0) + cis-Vaccenoyl-CoA => Coenzyme A + PA(16:0/18:1(11Z)); catalyst: Putative 1-acyl-sn-glycerol-3-phosphate acyltransferase acl-1 (acl-1)
4. Transport: PA(16:0/18:1(11Z)) [Mitochondrial Outer Membrane] => PA(16:0/18:1(11Z)) [Mitochondrial Inner Membrane]
5. Cytidine triphosphate + PA(16:0/18:1(11Z)) => CDP-DG(16:0/18:1(11Z)) + Pyrophosphate; catalyst: Phosphatidate cytidylyltransferase (cdgs-1); EC 2.7.7.41
6. CDP-DG(16:0/18:1(11Z)) + Glycerol 3-phosphate => Cytidine monophosphate + PGP(16:0/18:1(11Z)); catalyst: CDP-diacylglycerol--glycerol-3-phosphate 3-phosphatidyltransferase (pgs-1); EC 2.7.8.5
7. Water + PGP(16:0/18:1(11Z)) => PG(16:0/18:1(11Z)) + Phosphate; catalyst: Uncharacterized protein (F13D11.3)
8. CDP-DG(18:3(9Z,12Z,15Z)/20:4(8Z,11Z,14Z,17Z)) + PG(16:0/18:1(11Z)) => Cytidine monophosphate + CL(16:0/18:1(11Z)/18:3(9Z,12Z,15Z)/20:4(8Z,11Z,14Z,17Z)); catalyst: Probable cardiolipin synthase (CMP-forming) (crls-1)

Linked pathways:
Glycolysis via Dihydroxyacetone phosphate

References:
PMID 22409430, PMID 28978773, PMID 26121959, PMID 7906398, PMID 9851916, PMID 24449268